Lipopolysaccharide biosynthesis in Corynebacterium diphtheriae (strain PW8)
Subsystem of Path2Models BMID000000141292, a genome-scale metabolic model of Corynebacterium diphtheriae (strain PW8). It holds 1 reaction and 2 genes.
The model assigns no subsystems; reactions are grouped by the KEGG pathway of their KEGG reaction, so a group may be only a fragment of its pathway. Arrows are two-way because the pipeline did not curate directions.

- (KDO)2-(lauroyl)-lipid IVA + holo-[acyl-carrier protein] <=> a dodecanoyl-[acp] + (KDO)2-lipid IVA in the intracellular. R05146 (EC 2.3.1.-), encoded by CDPW8_1375 or MetaCyc_GHZP_1399_MONOMER.